Tyrosine metabolism in Oceanithermus profundus (strain DSM 14977 / NBRC 100410 / VKM B-2274 / 506)
Subsystem of Path2Models BMID000000140417, a genome-scale metabolic model of Oceanithermus profundus (strain DSM 14977 / NBRC 100410 / VKM B-2274 / 506). It holds 7 reactions and 10 genes.
The model assigns no subsystems; reactions are grouped by the KEGG pathway of their KEGG reaction, so a group may be only a fragment of its pathway. Arrows are two-way because the pipeline did not curate directions.

1. L-tyrosine:2-oxoglutarate aminotransferase (MNXR32524_i), EC 2.6.1.1, 2.6.1.5, 2.6.1.57, 2.6.1.9
   2-oxoglutarate + L-tyrosine zwitterion <-> 3-(4-hydroxyphenyl)pyruvate + L-glutamate  (intracellular)
   Genes: Ocepr_2121 or Ocepr_0401 or Ocepr_0578 or MetaCyc_GH5I_1509_MONOMER

2. L-Tyrosine:oxygen oxidoreductase (deaminating) (MNXR14134_i), EC 1.4.3.2
   H(+) + H2O + dioxygen + L-tyrosine zwitterion <-> H(+) + NH4(+) + 3-(4-hydroxyphenyl)pyruvate + hydrogen peroxide  (intracellular)
   Genes: Ocepr_0401 or Ocepr_0578 or Ocepr_2121

3. L-tyrosine:pyruvate aminotransferase (MNXR18726_i), EC 2.6.1.58
   pyruvate + L-tyrosine zwitterion <-> 3-(4-hydroxyphenyl)pyruvate + L-alanine zwitterion  (intracellular)
   Genes: Ocepr_0401 or Ocepr_0578 or Ocepr_2121

4. L-tyrosine phenol-lyase (deaminating; pyruvate-forming) (MNXR7124_i), EC 4.1.99.2
   H2O + L-tyrosine zwitterion <-> NH4(+) + pyruvate + phenol  (intracellular)
   Genes: Ocepr_1553 or MetaCyc_GH5I_1588_MONOMER

5. Succinate-semialdehyde:NADP+ oxidoreductase (MNXR4910_i), EC 1.2.1.16, 1.2.1.79
   2 H(+) + succinate(2-) + NADPH <-> 4-oxobutanoate + H2O + NADP(+)  (intracellular)
   Genes: MetaCyc_GH5I_2018_MONOMER

6. Succinate-semialdehyde:NAD+ oxidoreductase (MNXR4909_i), EC 1.2.1.16, 1.2.1.24
   2 H(+) + NADH(2-) + succinate(2-) <-> 4-oxobutanoate + H2O + NAD(+)  (intracellular)
   Genes: MetaCyc_GH5I_1809_MONOMER

7. 4-fumarylacetoacetate fumarylhydrolase (MNXR2339_i), EC 3.7.1.2
   H2O + 4-fumarylacetoacetate(2-) <-> H(+) + acetoacetate + fumarate(2-)  (intracellular)
   Genes: MetaCyc_GH5I_743_MONOMER or MetaCyc_GH5I_1568_MONOMER

Genes: Ocepr_2121, Ocepr_0401, Ocepr_0578, MetaCyc_GH5I_1509_MONOMER, Ocepr_1553, MetaCyc_GH5I_1588_MONOMER, MetaCyc_GH5I_2018_MONOMER, MetaCyc_GH5I_1809_MONOMER, MetaCyc_GH5I_743_MONOMER, MetaCyc_GH5I_1568_MONOMER